One subsystem of SRR9222191.asm1 (Gibbons-Lab/2021_microbiome_course_data), a genome-scale metabolic model of an organism or community that the file does not name: 56 reactions and 42 genes.
The model file names no subsystems; reactions are grouped by the subsystem or pathway that their identifiers have in BiGG, VMH, KEGG or MetaCyc, so a group may be only a fragment of its pathway.

1. L arabinitol transport via passive diffusion
   L Arabinitol [extracellular space] <-> L Arabinitol [cytosol]
   MetaNetX MNXR95190

2. Acetaldehyde reversible transport
   Acetaldehyde [extracellular space] <-> Acetaldehyde [cytosol]
   Genes: none (spontaneous)
   MetaNetX MNXR95212

3. N-acetyl-D-mannosamine transport via PTS
   N-Acetyl-D-mannosamine [extracellular space] + Phosphoenolpyruvate [cytosol] -> N-Acetyl-D-mannosamine 6-phosphate [cytosol] + Pyruvate [cytosol]
   Genes: k79_139_74 or (k79_141_74 and k79_141_75)
   MetaNetX MNXR95275

4. N-acetylneuraminate proton symport
   N-Acetylneuraminate [extracellular space] + H+ [extracellular space] -> N-Acetylneuraminate [cytosol] + H+ [cytosol]
   Genes: k79_68_74
   Rhea 28987, 28988; MetaNetX MNXR95291

5. L alanine reversible transport via proton symport
   L-Alanine [extracellular space] + H+ [extracellular space] -> L-Alanine [cytosol] + H+ [cytosol]
   Genes: k79_109_10 or k79_47_1
   Rhea 29443, 29444; MetaNetX MNXR95704

6. Alanine-Sodium symporter
   L-Alanine [extracellular space] + Sodium [extracellular space] -> L-Alanine [cytosol] + Sodium [cytosol]
   Genes: k79_103_1 or k79_109_10 or k79_47_1 or k79_73_18 or k79_89_5
   Rhea 29283, 29284; MetaNetX MNXR95692

7. L-asparagine transport in via sodium symport
   L-Asparagine [extracellular space] + Sodium [extracellular space] -> L-Asparagine [cytosol] + Sodium [cytosol]
   Genes: k79_103_1 or k79_73_18 or k79_89_5
   MetaNetX MNXR96057

8. Benzoate transport (diffusion)
   Benzoate [extracellular space] <-> Benzoate [cytosol]
   Genes: none (spontaneous)
   Rhea 32811, 32812; MetaNetX MNXR96370

9. CAATPS
   ATP [cytosol] + 2 Calcium [cytosol] + H2O [cytosol] -> ADP [cytosol] + 2 Calcium [extracellular space] + H+ [extracellular space] + Phosphate [cytosol]
   Genes: k79_70_9
   MetaNetX MNXR96438

10. CO2 transporter via diffusion
   CO2 [extracellular space] <-> CO2 [cytosol]
   Genes: none (spontaneous)
   MetaNetX MNXR96810

11. L cysteine reversible transport via proton symport
   L-Cysteine [extracellular space] + H+ [extracellular space] -> L-Cysteine [cytosol] + H+ [cytosol]
   Genes: k79_104_70
   MetaNetX MNXR97027

12. Cytidine transport in via sodium symport
   Cytidine [extracellular space] + Sodium [extracellular space] -> Cytidine [cytosol] + Sodium [cytosol]
   Genes: k79_22_58
   MetaNetX MNXR97045

13. Deoxyadenosine transport in via proton symport
   Deoxyadenosine [extracellular space] + H+ [extracellular space] -> Deoxyadenosine [cytosol] + H+ [cytosol]
   Genes: k79_22_58
   Rhea 29979, 29980; MetaNetX MNXR97080

14. Deoxycytidine transport in via proton symport
   Deoxycytidine [extracellular space] + H+ [extracellular space] -> Deoxycytidine [cytosol] + H+ [cytosol]
   Genes: k79_22_58
   Rhea 29975, 29976; MetaNetX MNXR97209

15. Deoxyguanosine transport in via proton symport
   Deoxyguanosine [extracellular space] + H+ [extracellular space] -> Deoxyguanosine [cytosol] + H+ [cytosol]
   Genes: k79_22_58
   MetaNetX MNXR97325

16. Deoxyinosine transport in via proton symport
   Deoxyinosine [extracellular space] + H+ [extracellular space] -> Deoxyinosine [cytosol] + H+ [cytosol]
   Genes: k79_22_58
   Rhea 29971, 29972; MetaNetX MNXR97465

17. Deoxyribose transport via ABC system
   ATP [cytosol] + Deoxyribose [extracellular space] + H2O [cytosol] -> ADP [cytosol] + Deoxyribose [cytosol] + H+ [cytosol] + Phosphate [cytosol]
   Genes: k79_14_34
   MetaNetX MNXR97782

18. Deoxyuridine transport in via proton symport
   Deoxyuridine [extracellular space] + H+ [extracellular space] -> Deoxyuridine [cytosol] + H+ [cytosol]
   Genes: k79_22_58
   Rhea 29967, 29968; MetaNetX MNXR97820

19. Ethanolamine transport via diffusion  extracellular
   Ethanolamine [extracellular space] <-> Ethanolamine [cytosol]
   Genes: k79_47_22
   Rhea 32747, 32748; MetaNetX MNXR97974

20. Iron  II  transport
   Fe2+ [extracellular space] -> Fe2+ [cytosol]
   Genes: k79_104_65 or k79_11_3 or k79_139_80 or k79_22_44 or k79_39_21 or k79_39_22 or k79_39_23
   Rhea 28486, 28487; MetaNetX MNXR99505

21. Transport of N-Formimidoyl-L-Glutamate
   N-Formimidoyl-L-glutamate [cytosol] <-> N-Formimidoyl-L-glutamate [extracellular space]

22. Formate transport via diffusion
   Formate [cytosol] -> Formate [extracellular space]
   Genes: k79_89_23
   Rhea 29679, 29680; MetaNetX MNXR99620

23. Fructose transport via PEP:Pyr PTS (f6p generating)
   D-Fructose [extracellular space] + Phosphoenolpyruvate [cytosol] -> D-Fructose 6-phosphate [cytosol] + Pyruvate [cytosol]
   Genes: k79_33_5 or k79_59_16 or (k79_109_51 and k79_109_53) or (k79_109_52 and k79_109_53) or (k79_109_52 and k79_91_7) or (k79_109_51 and k79_109_52 and k79_109_53)
   MetaNetX MNXR99662

24. Fumarate transport via proton symport (2 H)
   Fumarate [extracellular space] + 2 H+ [extracellular space] -> Fumarate [cytosol] + 2 H+ [cytosol]
   Genes: k79_104_70
   Rhea 29331, 29332; MetaNetX MNXR99711

25. Glycoaldehydye reversible transport
   Glycolaldehyde [extracellular space] <-> Glycolaldehyde [cytosol]
   MetaNetX MNXR100061

26. Glycolate transport via diffusion
   Glycolate [extracellular space] <-> Glycolate [cytosol]
   Rhea 29447, 29448; MetaNetX MNXR100333

27. Glycine reversible transport via proton symport
   Glycine [extracellular space] + H+ [extracellular space] -> Glycine [cytosol] + H+ [cytosol]
   Genes: k79_109_10 or k79_47_1
   Rhea 28899, 28900; MetaNetX MNXR100368

28. Glycine transport via sodium symport
   Glycine [extracellular space] + Sodium [extracellular space] -> Glycine [cytosol] + Sodium [cytosol]
   Genes: k79_103_1 or k79_47_1 or k79_73_18 or k79_89_5
   MetaNetX MNXR100351

29. Guanine transport
   Guanine [extracellular space] <-> Guanine [cytosol]
   Genes: k79_139_68
   MetaNetX MNXR100465

30. Guanine reversible transport via proton symport
   Guanine [extracellular space] + H+ [extracellular space] -> Guanine [cytosol] + H+ [cytosol]
   Genes: k79_60_68
   MetaNetX MNXR100466

31. H2O transport via diffusion
   H2O [extracellular space] <-> H2O [cytosol]
   Genes: none (spontaneous)
   Rhea 29667, 29668; MetaNetX MNXR98641

32. Hypoxanthine reversible transport via proton symport
   H+ [extracellular space] + Hypoxanthine [extracellular space] -> H+ [cytosol] + Hypoxanthine [cytosol]
   Genes: k79_60_68
   MetaNetX MNXR100748

33. Potassium reversible transport  via proton symport
   H+ [extracellular space] + Potassium [extracellular space] -> H+ [cytosol] + Potassium [cytosol]
   Genes: k79_63_93 or (k79_107_3 and k79_63_93)
   Rhea 28490, 28491; MetaNetX MNXR100951

34. Maltotetraose transport via ABC system, EC 3.6.3
   ATP [cytosol] + H2O [cytosol] + Maltotetraose [extracellular space] -> ADP [cytosol] + H+ [cytosol] + Maltotetraose [cytosol] + Phosphate [cytosol]
   Genes: k79_15_1 and k79_15_2
   MetaNetX MNXR101360

35. Maltose transport in via proton symport
   H+ [extracellular space] + Maltose [extracellular space] -> H+ [cytosol] + Maltose [cytosol]
   Genes: k79_68_74
   MetaNetX MNXR101365

36. Malate transport via proton symport (2 H)
   2 H+ [extracellular space] + L-Malate [extracellular space] -> 2 H+ [cytosol] + L-Malate [cytosol]
   Genes: k79_104_70
   Rhea 29339, 29340; MetaNetX MNXR101370

37. D mannose transport in via proton symport
   H+ [extracellular space] + D-Mannose [extracellular space] -> H+ [cytosol] + D-Mannose [cytosol]
   Genes: k79_68_74
   MetaNetX MNXR101403

38. Sodium proton antiporter  HNA is 11
   H+ [extracellular space] + Sodium [cytosol] -> H+ [cytosol] + Sodium [extracellular space]
   Genes: k79_128_55 or k79_29_37 or k79_70_1 or k79_74_64
   Rhea 29419, 29420; MetaNetX MNXR101803

39. Ammonia reversible transport
   Ammonium [extracellular space] <-> Ammonium [cytosol]
   Genes: k79_139_134
   Rhea 28747, 28748; MetaNetX MNXR101950

40. NMN permease
   NMN [extracellular space] -> NMN [cytosol]
   Genes: k79_35_2
   Rhea 28482, 28483; MetaNetX MNXR101972

41. Nmntp
   H+ [extracellular space] + NMN [extracellular space] -> H+ [cytosol] + NMN [cytosol]
   Genes: k79_35_2
   MetaNetX MNXR101973

42. NO transport (diffusion)
   Nitric oxide [extracellular space] <-> Nitric oxide [cytosol]
   MetaNetX MNXR101998

43. Octadecenoate  n C181  transport in via uniport
   Octadecenoate (n-C18:1) [extracellular space] <-> Octadecenoate (n-C18:1) [cytosol]
   Rhea 33655, 33656; MetaNetX MNXR99110

44. Phenylacetaldehyde transport  extracellular
   Phenylacetaldehyde [cytosol] <-> Phenylacetaldehyde [extracellular space]
   MetaNetX MNXR102312

45. Heme transport
   Protoheme [extracellular space] <-> Protoheme [cytosol]
   MetaNetX MNXR102625

46. Pantothenate reversible transport via proton symport
   H+ [extracellular space] + (R)-Pantothenate [extracellular space] -> H+ [cytosol] + (R)-Pantothenate [cytosol]
   MetaNetX MNXR103053

47. Pyridoxine transport via diffusion
   Pyridoxine [extracellular space] <-> Pyridoxine [cytosol]
   Rhea 28470, 28471; MetaNetX MNXR103364

48. Spermidine transport in via proton antiport
   H+ [extracellular space] + Spermidine [cytosol] -> H+ [cytosol] + Spermidine [extracellular space]
   Rhea 28735, 28736; MetaNetX MNXR104497

49. Succinate transport via proton symport
   H+ [extracellular space] + Succinate [extracellular space] -> H+ [cytosol] + Succinate [cytosol]
   Genes: k79_104_70
   MetaNetX MNXR104622

50. Sucrose transport in via proton symport
   H+ [extracellular space] + Sucrose [extracellular space] -> H+ [cytosol] + Sucrose [cytosol]
   Genes: k79_68_74
   MetaNetX MNXR104640

51. Thymidine transport in via sodium symport
   Sodium [extracellular space] + Thymidine [extracellular space] -> Sodium [cytosol] + Thymidine [cytosol]
   Genes: k79_22_58
   MetaNetX MNXR104819

52. Thymine reversible transport via facilated diffusion
   Thymine [extracellular space] <-> Thymine [cytosol]
   Genes: k79_139_68
   MetaNetX MNXR104853

53. Uracil transport via facilated diffusion
   Uracil [extracellular space] <-> Uracil [cytosol]
   Genes: k79_139_68 or k79_60_84
   Rhea 27318, 27319; MetaNetX MNXR105147

54. Urea transport via facilitate diffusion
   Urea [extracellular space] <-> Urea [cytosol]
   Rhea 32799, 32800; MetaNetX MNXR105156

55. Uridine transport in via proton symport
   H+ [extracellular space] + Uridine [extracellular space] -> H+ [cytosol] + Uridine [cytosol]
   Genes: k79_22_58
   Rhea 29951, 29952; MetaNetX MNXR105166

56. D xylose reversible transport
   D-Xylose [extracellular space] <-> D-Xylose [cytosol]
   Genes: k79_100_38 or (k79_109_51 and k79_109_53)
   MetaNetX MNXR105270

Subsystem: Transport, extracellular